One subsystem of AGORA2 Oscillibacter nov ERR1022407, a genome-scale metabolic model of Oscillibacter nov ERR1022407, version 2.01: 12 reactions and 21 genes.
Reactions are grouped by the subsystem they have in other AGORA2 strains.

- 5-amino-1-(5-phospho-D-ribosyl)imidazole-4-carboxylate + H+ -> 5-amino-1-(5-phospho-D-ribosyl)imidazole + CO2 in the cytoplasm. 5aizc decarboxylase (EC 4.1.1.21), encoded by (unknown gene and ERR1022407.contigs.RAST.CDS.1338) or ERR1022407.contigs.RAST.CDS.1338.
- Adenosine + H2O + H+ -> Inosine + Ammonium in the cytoplasm. Adenosine Deaminase (EC 3.5.4.4), encoded by ERR1022407.contigs.RAST.CDS.1487 or ERR1022407.contigs.RAST.CDS.566 or ERR1022407.contigs.RAST.CDS.567.
- Inosine + phosphate <-> Hypoxanthine + alpha-D-Ribose 1-phosphate in the cytoplasm. Purine-Nucleoside Phosphorylase (Inosine) (EC 2.4.2.1, 2.4.2.15), encoded by ERR1022407.contigs.RAST.CDS.1825 or ERR1022407.contigs.RAST.CDS.596 or ERR1022407.contigs.RAST.CDS.3489 or ERR1022407.contigs.RAST.CDS.755.
- Deoxyinosine + phosphate <-> 2-Deoxy-D-ribose 1-phosphate + Hypoxanthine in the cytoplasm. Purine-Nucleoside Phosphorylase (Deoxyinosine) (EC 2.4.2.1, 2.4.2.4), encoded by ERR1022407.contigs.RAST.CDS.1825 or ERR1022407.contigs.RAST.CDS.596 or ERR1022407.contigs.RAST.CDS.3489 or ERR1022407.contigs.RAST.CDS.755.
- 2-deoxyadenosine + phosphate <-> 2-Deoxy-D-ribose 1-phosphate + Adenine in the cytoplasm. Purine-Nucleoside Phosphorylase (Deoxyadenosine) (EC 2.4.2.1), encoded by ERR1022407.contigs.RAST.CDS.1825 or ERR1022407.contigs.RAST.CDS.596 or ERR1022407.contigs.RAST.CDS.3489 or ERR1022407.contigs.RAST.CDS.755.
- Deoxyguanosine + phosphate <-> 2-Deoxy-D-ribose 1-phosphate + Guanine in the cytoplasm. Purine-Nucleoside Phosphorylase (Deoxyguanosine) (EC 2.4.2.1, 2.4.2.4), encoded by ERR1022407.contigs.RAST.CDS.3489 or ERR1022407.contigs.RAST.CDS.755 or ERR1022407.contigs.RAST.CDS.1825 or ERR1022407.contigs.RAST.CDS.596.
- Guanine + H2O + H+ -> Ammonium + Xanthine in the cytoplasm. Guanine Deaminase (EC 3.5.4.3), encoded by ERR1022407.contigs.RAST.CDS.2994 or ERR1022407.contigs.RAST.CDS.62.
- 5-Phospho-alpha-D-ribose 1-diphosphate + Xanthine -> Diphosphate + Xanthosine 5-phosphate in the cytoplasm. xanthine phosphoribosyltransferase (EC 2.4.2.22, 2.4.2.8), encoded by ERR1022407.contigs.RAST.CDS.953 or ERR1022407.contigs.RAST.CDS.409.
- H2O + NAD+ + Xanthine -> H+ + NADH + Urate in the cytoplasm. Xanthine:NAD+ Oxidoreductase (EC 1.17.1.4), encoded by (ERR1022407.contigs.RAST.CDS.1423 or ERR1022407.contigs.RAST.CDS.1806) and (ERR1022407.contigs.RAST.CDS.1807 or ERR1022407.contigs.RAST.CDS.1424) and (ERR1022407.contigs.RAST.CDS.1805 or ERR1022407.contigs.RAST.CDS.1419 or ERR1022407.contigs.RAST.CDS.1422).
- Guanosine + phosphate <-> Guanine + alpha-D-Ribose 1-phosphate in the cytoplasm. Purine-Nucleoside Phosphorylase (Guanosine) (EC 2.4.2.1, 2.4.2.15), encoded by ERR1022407.contigs.RAST.CDS.1825 or ERR1022407.contigs.RAST.CDS.596 or ERR1022407.contigs.RAST.CDS.3489 or ERR1022407.contigs.RAST.CDS.755.
- Adenosine + H2O -> Adenine + D-ribose in the cytoplasm. adenosine hydrolase (EC 3.2.2.8), encoded by ERR1022407.contigs.RAST.CDS.3053.
- H2O + IMP -> Inosine + phosphate in the cytoplasm. 5-Nucleotidase (IMP) (EC 3.1.3.5, 3.1.3.99), encoded by ERR1022407.contigs.RAST.CDS.1159.

Subsystem: Purine catabolism